One subsystem of B_wexlerae (DriesClose/Validation-PaRMMoSaHN), a genome-scale metabolic model of an organism or community that the file does not name: 6 reactions and 4 genes.

reaction | equation | compartment | EC | gene rule | PMID
Glycolate:NAD+ oxidoreductase | NAD + Glycolate → H+ + Glyoxalate + NADH | cytosol | 1.1.1.29 | KMAKEL_00295 or KMAKEL_06915 | -
D-Glycerate:NAD+ 2-oxidoreductase | NAD + Glycerate ⇌ H+ + NADH + Hydroxypyruvate | cytosol | 1.1.1.29 | KMAKEL_00295 or KMAKEL_06915 | -
ATP:(R)-glycerate 3-phosphotransferase | ATP + Glycerate → H+ + ADP + 3-Phosphoglycerate | cytosol | 2.7.1.31 | KMAKEL_10725 | -
ATP:(R)-glycerate 2-phosphotransferase | ATP + Glycerate → H+ + ADP + 2-Phospho-D-glycerate | cytosol | 2.7.1.31 | KMAKEL_10725 | -
5,10-Methylenetetrahydrofolate:glycine hydroxymethyltransferase | H2O + Glycine + 5-10-Methylenetetrahydrofolate ⇌ L-Serine + Tetrahydrofolate | cytosol | 2.1.2.1 | KMAKEL_02910 | -
5,10-methylenetetrahydromethanopterin:glycine hydroxymethyltransferase | L-Serine + H4MPT → H2O + Glycine + 5,10-Methylenetetrahydromethanopterin | cytosol | 2.1.2.1 | KMAKEL_02910 | - Closed in the default model.

Subsystem: photorespiration